Biotin metabolism in Escherichia coli TW00353
Subsystem of AGORA2 Escherichia coli TW00353, a genome-scale metabolic model of Escherichia coli TW00353, version 2.01. It holds 17 reactions and 9 genes.

1. 8-amino-7-oxononanoate synthase (AOXSr), EC 2.3.1.47
   L-alanine + H+ + Pimeloyl-CoA ⇌ 8-Amino-7-oxononanoate + CO2 + CoA  (cytosol)

2. adenosylmethionine-8-amino-7-oxononanoate transaminase (AMAOTr), EC 2.6.1.62
   8-Amino-7-oxononanoate + S-Adenosyl-L-methionine ⇌ S-Adenosyl-4-methylthio-2-oxobutanoate + 7,8-Diaminononanoate  (cytosol)
   Genes: 1005564.3.971.peg

3. dethiobiotin synthase (DBTS), EC 6.3.3.3
   ATP + CO2 + 7,8-Diaminononanoate → ADP + Dethiobiotin + 3 H+ + phosphate  (cytosol)
   Genes: 1005564.3.1903.peg or 1005564.3.975.peg

4. Biotin synthase (BTS4), EC 2.8.1.6
   S-Adenosyl-L-methionine + Dethiobiotin + Sulfur → Biotin + 5-Deoxyadenosine + H+ + L-methionine  (cytosol)
   Genes: 1005564.3.972.peg

5. Biotin sulfoxide reductase (BSORx), EC 1.-.-.-
   d-biotin d-sulfoxide + H+ + NADH → Biotin + H2O + NAD+  (cytosol)
   Genes: BD92_RS04700

6. Biotin sulfoxide reductase (BSORy), EC 1.-.-.-
   d-biotin d-sulfoxide + H+ + NADPH → Biotin + H2O + NADP+  (cytosol)
   Genes: BD92_RS04700

7. biotin-carboxyl-carrier-protein:carbon-dioxide ligase (ADP-forming) (BTNCLi)
   Holocarboxylase (biotin covalent bound to Lys residue of apoC) + ATP + Bicarbonate → ADP + Carboxybiotin-carboxyl-carrier protein + H+ + phosphate  (cytosol)
   Genes: BD92_RS06120 and BD92_RS02390 and unknown gene and BD92_RS06115

8. Malonyl-CoA methyltransferase BioC (MALCOAMT), EC 2.1.1.197
   S-Adenosyl-L-methionine + Malonyl-CoA → S-Adenosyl-L-homocysteine + Malonyl-CoA methyl ester  (cytosol)

9. Malonyl-CoA condensation catalyzed by FabH (MALCOACD)
   H+ + Malonyl-[acyl-carrier protein] + Malonyl-CoA methyl ester → 3-ketoglutaryl-ACP methyl ester + CO2 + CoA  (cytosol)

10. 3-ketoacyl-ACP-reductase (FabG) (3OAACPR1)
   3-ketoglutaryl-ACP methyl ester + H+ + NADPH → 3-hydroxyglutaryl-ACP methyl ester + NADP+  (cytosol)

11. 3-hydroxyacyl-ACP-dehydratase (FabZ) (3HACPR1)
   3-hydroxyglutaryl-ACP methyl ester → Enoylglutaryl-ACP methyl ester + H2O  (cytosol)

12. Enoyl-ACP-reductase (FabI) (EACPR1)
   Enoylglutaryl-ACP methyl ester + H+ + NADPH → Glutaryl-ACP methyl ester + NADP+  (cytosol)

13. Glutaryl-ACP condensation catalyzed by FabB or FabF (GACPCD)
   Glutaryl-ACP methyl ester + H+ + Malonyl-[acyl-carrier protein] → 3-ketopimeloyl-ACP methyl ester + acyl carrier protein + CO2  (cytosol)

14. 3-ketoacyl-ACP-reductase (FabG) (3OAACPR2)
   3-ketopimeloyl-ACP methyl ester + H+ + NADPH → 3-hydroxypimeloyl-ACP methyl ester + NADP+  (cytosol)

15. 3-hydroxyacyl-ACP-dehydratase (FabZ) (3HACPR2)
   3-hydroxypimeloyl-ACP methyl ester → Enoylpimeloyl-ACP methyl ester + H2O  (cytosol)

16. Enoyl-ACP-reductase (FabI) (EACPR2)
   Enoylpimeloyl-ACP methyl ester + H+ + NADPH → NADP+ + Pimeloyl-ACP methyl ester  (cytosol)

17. Cleavage of ester from pimeloyl-ACP methyl ester (BioH) (PMACPME), EC 3.1.1.85
   H2O + Pimeloyl-ACP methyl ester → H+ + methanol + Pimeloyl-ACP  (cytosol)
   Genes: 1005564.3.3869_4.peg